Path2Models BMID000000142629: Methane metabolism
Organism: Lactococcus lactis subsp. lactis IO-1
16 reactions and 28 genes.
The model assigns no subsystems; reactions are grouped by the KEGG pathway of their KEGG reaction, so a group may be only a fragment of its pathway. Arrows are two-way because the pipeline did not curate directions.

- D-fructofuranose 1,6-bisphosphate(4-) <-> D-glyceraldehyde 3-phosphate + glycerone phosphate in the intracellular. D-fructose-1,6-bisphosphate D-glyceraldehyde-3-phosphate-lyase (glycerone-phosphate-forming) (EC 4.1.2.13), encoded by lilo_1276 or lilo_1913.
- H(+) + ADP + glycerone phosphate <-> ATP + glycerone in the intracellular. ATP:glycerone phosphotransferase (EC 2.7.1.29), encoded by lilo_0203 or lilo_0205 or lilo_0206.
- H(+) + D-fructofuranose 1,6-bisphosphate(4-) + ADP <-> ATP + beta-D-fructofuranose 6-phosphate(2-) in the intracellular. ATP:D-fructose-6-phosphate 1-phosphotransferase (EC 2.7.1.11), encoded by lilo_1307 or lilo_0213.
- H2O + D-fructofuranose 1,6-bisphosphate(4-) <-> beta-D-fructofuranose 6-phosphate(2-) + phosphate in the intracellular. D-Fructose-1,6-bisphosphate 1-phosphohydrolase (EC 3.1.3.11), encoded by lilo_0213 or lilo_1307.
- 2-oxoglutarate + O-phospho-L-serine <-> 3-phospho-hydroxypyruvate + L-glutamate in the intracellular. 3-Phosphoserine:2-oxoglutarate aminotransferase (EC 2.6.1.52), encoded by lilo_0489.
- H(+) + NADH(2-) + 3-phospho-hydroxypyruvate <-> 3-phospho-D-glycerate + NAD(+) in the intracellular. 3-Phospho-D-glycerate:NAD+ 2-oxidoreductase (EC 1.1.1.95), encoded by lilo_0490.
- 3-phospho-D-glycerate <-> 2-phospho-D-glycerate in the intracellular. 2-Phospho-D-glycerate 2,3-phosphomutase (EC 5.4.2.1, 5.4.2.4), encoded by lilo_0303 or lilo_0898 or lilo_1260 or lilo_1695 or lilo_1722.
- H2O + phosphoenolpyruvate <-> 2-phospho-D-glycerate in the intracellular. 2-phospho-D-glycerate hydro-lyase (phosphoenolpyruvate-forming) (EC 4.2.1.11), encoded by lilo_0231 or lilo_0526.
- H2O + O-phospho-L-serine <-> L-serine + phosphate in the intracellular. O-phospho-L-serine phosphohydrolase (EC 3.1.3.2, 3.1.3.26, 3.1.3.3, 3.1.3.8), encoded by lilo_0491.
- (6R)-5,10-methylenetetrahydrofolate + H2O + glycine <-> L-serine + (6S)-5,6,7,8-tetrahydrofolate in the intracellular. 5,10-Methylenetetrahydrofolate:glycine hydroxymethyltransferase (EC 2.1.2.1), encoded by lilo_0487.
- H2O + glycine + 5,10-methylenetetrahydromethanopterin(3-) <-> L-serine + 5,6,7,8-tetrahydromethanopterin(3-) in the intracellular. 5,10-methylenetetrahydromethanopterin:glycine hydroxymethyltransferase (EC 2.1.2.-, 2.1.2.1), encoded by lilo_0487.
- L-serine + glyoxylate <-> glycine + 3-hydroxypyruvate in the intracellular. L-Serine:glyoxylate aminotransferase (EC 2.6.1.45), encoded by lilo_0487.
- CoA + acetyl phosphate(2-) <-> acetyl-CoA(4-) + phosphate in the intracellular. acetyl-CoA:phosphate acetyltransferase (EC 2.3.1.8), encoded by lilo_1637.
- H(+) + CO(2) + reduced ferredoxin + acetyl-CoA(4-) <-> CoA + oxidized ferredoxin + pyruvate in the intracellular. pyruvate:ferredoxin 2-oxidoreductase (CoA-acetylating) (EC 1.2.7.-, 1.2.7.1), encoded by lilo_0033 or lilo_0034 or lilo_0035 or lilo_0036 or lilo_0532 or lilo_0387.
- H2O + pyruvate + ATP <-> 2 H(+) + AMP + phosphoenolpyruvate + phosphate in the intracellular. ATP:pyruvate,water phosphotransferase (EC 2.7.9.2), encoded by lilo_1306.
- acetyl phosphate(2-) + ADP <-> acetate + ATP in the intracellular. ATP:acetate phosphotransferase (EC 2.7.2.1, 2.7.2.15), encoded by lilo_2001 or lilo_2002.